# Biosynthesis of amino acids - Actinoplanes oblitus
KEGG pathway aou01230
Organism: Actinoplanes oblitus (Prokaryotes > Bacteria > Actinomycetota > Actinoplanes)
Genes are placed on KEGG's reference pathway by orthology. The organism may not use every step.
Only part of this genome's gene assignments is listed here.
Class: Pathway map

[Valine/isoleucine biosynthesis, pyruvate => valine / 2-oxobutanoate => isoleucine (module M00019, complete in this genome)]
1) Pyruvate => (S)-2-Acetolactate. (S)-2-Acetolactate + CO2 <=> 2 Pyruvate (R00226, EC 2.2.1.6). Catalysed by acetolactate synthase I/II/III large subunit: ACTOB_007652; acetolactate synthase I/III small subunit: ilvN (ACTOB_007651).
2) (S)-2-Acetolactate <=> 3-Hydroxy-3-methyl-2-oxobutanoic acid (R05071, EC 1.1.1.86). Catalysed by ketol-acid reductoisomerase: ilvC (ACTOB_007650).
3) 3-Hydroxy-3-methyl-2-oxobutanoic acid => (R)-2,3-Dihydroxy-3-methylbutanoate. (R)-2,3-Dihydroxy-3-methylbutanoate + NADP+ <=> 3-Hydroxy-3-methyl-2-oxobutanoic acid + NADPH + H+ (R04440, EC 1.1.1.86). Catalysed by ketol-acid reductoisomerase: ilvC.
* Alternative to steps 2-3: (S)-2-Acetolactate => (R)-2,3-Dihydroxy-3-methylbutanoate. (R)-2,3-Dihydroxy-3-methylbutanoate + NADP+ <=> (S)-2-Acetolactate + NADPH + H+ (R04439, EC 1.1.1.86). Catalysed by ketol-acid reductoisomerase: ilvC.
4) (R)-2,3-Dihydroxy-3-methylbutanoate => 3-Methyl-2-oxobutanoic acid. (R)-2,3-Dihydroxy-3-methylbutanoate <=> 3-Methyl-2-oxobutanoic acid + H2O (R04441, EC 4.2.1.9). Catalysed by dihydroxy-acid dehydratase: ilvD (ACTOB_007654).
5) 3-Methyl-2-oxobutanoic acid <=> L-Valine. L-Valine + 2-Oxoglutarate <=> 3-Methyl-2-oxobutanoic acid + L-Glutamate (R01214, EC 2.6.1.42). Catalysed by branched-chain amino acid aminotransferase: ACTOB_007646.
6) New starting compound: 2-Oxobutanoate => (S)-2-Aceto-2-hydroxybutanoate. Pyruvate + 2-Oxobutanoate <=> (S)-2-Aceto-2-hydroxybutanoate + CO2 (R08648, EC 2.2.1.6). Catalysed by acetolactate synthase I/II/III large subunit: ACTOB_007652; acetolactate synthase I/III small subunit: ilvN.
7) (S)-2-Aceto-2-hydroxybutanoate <=> (R)-3-Hydroxy-3-methyl-2-oxopentanoate (R05069, EC 1.1.1.86). Catalysed by ketol-acid reductoisomerase: ilvC.
8) (R)-3-Hydroxy-3-methyl-2-oxopentanoate => (R)-2,3-Dihydroxy-3-methylpentanoate. (R)-2,3-Dihydroxy-3-methylpentanoate + NADP+ <=> (R)-3-Hydroxy-3-methyl-2-oxopentanoate + NADPH + H+ (R05068, EC 1.1.1.86). Catalysed by ketol-acid reductoisomerase: ilvC.
9) (R)-2,3-Dihydroxy-3-methylpentanoate => (S)-3-Methyl-2-oxopentanoic acid. (R)-2,3-Dihydroxy-3-methylpentanoate <=> (S)-3-Methyl-2-oxopentanoic acid + H2O (R05070, EC 4.2.1.9). Catalysed by dihydroxy-acid dehydratase: ilvD.
10) (S)-3-Methyl-2-oxopentanoic acid <=> L-Isoleucine. L-Isoleucine + 2-Oxoglutarate <=> (S)-3-Methyl-2-oxopentanoic acid + L-Glutamate (R02199, EC 2.6.1.42). Catalysed by branched-chain amino acid aminotransferase: ACTOB_007646.

[Lysine biosynthesis, succinyl-DAP pathway, aspartate => lysine (module M00016, complete in this genome)]
1) L-Aspartate => 4-Phospho-L-aspartate. ATP + L-Aspartate <=> ADP + 4-Phospho-L-aspartate (R00480, EC 2.7.2.4). Catalysed by aspartate kinase: ACTOB_008462.
2) 4-Phospho-L-aspartate => L-Aspartate 4-semialdehyde. L-Aspartate 4-semialdehyde + Orthophosphate + NADP+ <=> 4-Phospho-L-aspartate + NADPH + H+ (R02291, EC 1.2.1.11). Catalysed by aspartate-semialdehyde dehydrogenase: ACTOB_001521, ACTOB_008461.
3) L-Aspartate 4-semialdehyde => (2S,4S)-4-Hydroxy-2,3,4,5-tetrahydrodipicolinate. L-Aspartate 4-semialdehyde + Pyruvate <=> (2S,4S)-4-Hydroxy-2,3,4,5-tetrahydrodipicolinate + H2O (R10147, EC 4.3.3.7). Catalysed by 4-hydroxy-tetrahydrodipicolinate synthase: ACTOB_004592, dapA (ACTOB_007480).
4) (2S,4S)-4-Hydroxy-2,3,4,5-tetrahydrodipicolinate => 2,3,4,5-Tetrahydrodipicolinate. 2,3,4,5-Tetrahydrodipicolinate + NAD+ + H2O <=> (2S,4S)-4-Hydroxy-2,3,4,5-tetrahydrodipicolinate + NADH + H+ (R04198, EC 1.17.1.8). Catalysed by 4-hydroxy-tetrahydrodipicolinate reductase: dapB (ACTOB_007486). Alternatively: 2,3,4,5-Tetrahydrodipicolinate + NADP+ + H2O <=> (2S,4S)-4-Hydroxy-2,3,4,5-tetrahydrodipicolinate + NADPH + H+ (R04199, EC 1.17.1.8). Catalysed by 4-hydroxy-tetrahydrodipicolinate reductase: dapB.
5) 2,3,4,5-Tetrahydrodipicolinate => N-Succinyl-2-L-amino-6-oxoheptanedioate. Succinyl-CoA + 2,3,4,5-Tetrahydrodipicolinate + H2O <=> CoA + N-Succinyl-2-L-amino-6-oxoheptanedioate (R04365, EC 2.3.1.117). Catalysed by 2,3,4,5-tetrahydropyridine-2,6-dicarboxylate N-succinyltransferase: dapD (ACTOB_007969).
6) N-Succinyl-2-L-amino-6-oxoheptanedioate => N-Succinyl-LL-2,6-diaminoheptanedioate. N-Succinyl-LL-2,6-diaminoheptanedioate + 2-Oxoglutarate <=> N-Succinyl-2-L-amino-6-oxoheptanedioate + L-Glutamate (R04475, EC 2.6.1.17). Catalysed by acetylornithine/N-succinyldiaminopimelate aminotransferase: ACTOB_006690; N-succinyldiaminopimelate aminotransferase: ACTOB_000673.
7) N-Succinyl-LL-2,6-diaminoheptanedioate => LL-2,6-Diaminoheptanedioate. N-Succinyl-LL-2,6-diaminoheptanedioate + H2O <=> Succinate + LL-2,6-Diaminoheptanedioate (R02734, EC 3.5.1.18). Catalysed by succinyl-diaminopimelate desuccinylase: ACTOB_002268, dapE (ACTOB_006682), dapE (ACTOB_007968).
8) LL-2,6-Diaminoheptanedioate <=> meso-2,6-Diaminoheptanedioate (R02735, EC 5.1.1.7). Catalysed by diaminopimelate epimerase: dapF (ACTOB_007443).
9) meso-2,6-Diaminoheptanedioate => L-Lysine. meso-2,6-Diaminoheptanedioate <=> L-Lysine + CO2 (R00451, EC 4.1.1.20). Catalysed by diaminopimelate decarboxylase: ACTOB_003509, ACTOB_003887, ACTOB_006315, lysA (ACTOB_007760).

[Histidine biosynthesis, PRPP => histidine (module M00026, complete in this genome)]
1) 5-Phospho-alpha-D-ribose 1-diphosphate => 1-(5-Phospho-D-ribosyl)-ATP. 1-(5-Phospho-D-ribosyl)-ATP + Diphosphate <=> ATP + 5-Phospho-alpha-D-ribose 1-diphosphate (R01071, EC 2.4.2.17). Catalysed by ATP phosphoribosyltransferase: hisG (ACTOB_006714).
2) 1-(5-Phospho-D-ribosyl)-ATP => Phosphoribosyl-AMP. 1-(5-Phospho-D-ribosyl)-ATP + H2O <=> Phosphoribosyl-AMP + Diphosphate (R04035, EC 3.6.1.31). Catalysed by phosphoribosyl-ATP pyrophosphohydrolase: ACTOB_006715.
3) Phosphoribosyl-AMP => 5-(5-Phospho-D-ribosylaminoformimino)-1-(5-phosphoribosyl)-imidazole-4-carboxamide. Phosphoribosyl-AMP + H2O <=> 5-(5-Phospho-D-ribosylaminoformimino)-1-(5-phosphoribosyl)-imidazole-4-carboxamide (R04037, EC 3.5.4.19). Catalysed by phosphoribosyl-AMP cyclohydrolase: hisI (ACTOB_001759).
4) 5-(5-Phospho-D-ribosylaminoformimino)-1-(5-phosphoribosyl)-imidazole-4-carboxamide <=> N-(5'-Phospho-D-1'-ribulosylformimino)-5-amino-1-(5''-phospho-D-ribosyl)-4-imidazolecarboxamide (R04640, EC 5.3.1.16). Catalysed by phosphoribosyl isomerase A: priA (ACTOB_001744).
5) N-(5'-Phospho-D-1'-ribulosylformimino)-5-amino-1-(5''-phospho-D-ribosyl)-4-imidazolecarboxamide => D-erythro-1-(Imidazol-4-yl)glycerol 3-phosphate. N-(5'-Phospho-D-1'-ribulosylformimino)-5-amino-1-(5''-phospho-D-ribosyl)-4-imidazolecarboxamide + L-Glutamine <=> D-erythro-1-(Imidazol-4-yl)glycerol 3-phosphate + 1-(5'-Phosphoribosyl)-5-amino-4-imidazolecarboxamide + L-Glutamate (R04558, EC 4.3.2.10). Catalysed by imidazole glycerol-phosphate synthase subunit HisF: hisF (ACTOB_001745); imidazole glycerol-phosphate synthase subunit HisH: hisH (ACTOB_001742).
6) D-erythro-1-(Imidazol-4-yl)glycerol 3-phosphate => 3-(Imidazol-4-yl)-2-oxopropyl phosphate. D-erythro-1-(Imidazol-4-yl)glycerol 3-phosphate <=> 3-(Imidazol-4-yl)-2-oxopropyl phosphate + H2O (R03457, EC 4.2.1.19). Catalysed by imidazoleglycerol-phosphate dehydratase: hisB (ACTOB_001741).
7) 3-(Imidazol-4-yl)-2-oxopropyl phosphate => L-Histidinol phosphate. L-Histidinol phosphate + 2-Oxoglutarate <=> 3-(Imidazol-4-yl)-2-oxopropyl phosphate + L-Glutamate (R03243, EC 2.6.1.9). Catalysed by histidinol-phosphate aminotransferase: cobC (ACTOB_001137), ACTOB_001740, hisC (ACTOB_008363).
8) L-Histidinol phosphate => L-Histidinol. L-Histidinol phosphate + H2O <=> L-Histidinol + Orthophosphate (R03013, EC 3.1.3.15). Catalysed by histidinol-phosphatase (PHP family): ACTOB_005187; histidinol-phosphatase: ACTOB_005751, hisN (ACTOB_007842).
9) L-Histidinol => L-Histidinal. L-Histidinol + NAD+ <=> L-Histidinal + NADH + H+ (R03012, EC 1.1.1.23). Catalysed by histidinol dehydrogenase: hisD (ACTOB_001739).
10) L-Histidinal => L-Histidine. L-Histidinal + H2O + NAD+ <=> L-Histidine + NADH + H+ (R01163, EC 1.1.1.23). Catalysed by histidinol dehydrogenase: hisD.

[Tryptophan biosynthesis, chorismate => tryptophan (module M00023, complete in this genome)]
1) Chorismate => Anthranilate. Chorismate + Ammonia <=> Anthranilate + Pyruvate + H2O (R00985, EC 4.1.3.27). Catalysed by anthranilate synthase component I: ACTOB_001760; anthranilate synthase component II: ACTOB_004153. Alternatively: Chorismate + L-Glutamine <=> Anthranilate + Pyruvate + L-Glutamate (R00986, EC 4.1.3.27). Catalysed by anthranilate synthase component I: ACTOB_001760; anthranilate synthase component II: ACTOB_004153.
2) Anthranilate => N-(5-Phospho-D-ribosyl)anthranilate. N-(5-Phospho-D-ribosyl)anthranilate + Diphosphate <=> Anthranilate + 5-Phospho-alpha-D-ribose 1-diphosphate (R01073, EC 2.4.2.18). Catalysed by anthranilate phosphoribosyltransferase: trpD (ACTOB_001616).
3) N-(5-Phospho-D-ribosyl)anthranilate <=> 1-(2-Carboxyphenylamino)-1-deoxy-D-ribulose 5-phosphate (R03509, EC 5.3.1.24). Catalysed by phosphoribosyl isomerase A: priA.
4) 1-(2-Carboxyphenylamino)-1-deoxy-D-ribulose 5-phosphate => Indoleglycerol phosphate. 1-(2-Carboxyphenylamino)-1-deoxy-D-ribulose 5-phosphate <=> Indoleglycerol phosphate + CO2 + H2O (R03508, EC 4.1.1.48). Catalysed by indole-3-glycerol phosphate synthase: trpC (ACTOB_001763).
5) Indoleglycerol phosphate => L-Tryptophan. L-Serine + Indoleglycerol phosphate <=> L-Tryptophan + D-Glyceraldehyde 3-phosphate + H2O (R02722, EC 4.2.1.20). Catalysed by tryptophan synthase alpha chain: trpA (ACTOB_001765); tryptophan synthase beta chain: trpB (ACTOB_001764), trpB (ACTOB_002665).

[Glycolysis, core module involving three-carbon compounds (module M00002, complete in this genome)]
1) Glycerone phosphate <=> D-Glyceraldehyde 3-phosphate. D-Glyceraldehyde 3-phosphate <=> Glycerone phosphate (R01015, EC 5.3.1.1). Catalysed by triosephosphate isomerase (TIM): tpiA (ACTOB_001816).
2) D-Glyceraldehyde 3-phosphate <=> 3-Phospho-D-glyceroyl phosphate. D-Glyceraldehyde 3-phosphate + Orthophosphate + NAD+ <=> 3-Phospho-D-glyceroyl phosphate + NADH + H+ (R01061, EC 1.2.1.12). Catalysed by glyceraldehyde 3-phosphate dehydrogenase (phosphorylating): ACTOB_001516, gap (ACTOB_001814), gap (ACTOB_004915), gap (ACTOB_005927).
3) 3-Phospho-D-glyceroyl phosphate <=> 3-Phospho-D-glycerate. ATP + 3-Phospho-D-glycerate <=> ADP + 3-Phospho-D-glyceroyl phosphate (R01512, EC 2.7.2.3). Catalysed by phosphoglycerate kinase: ACTOB_001815.
4) 3-Phospho-D-glycerate <=> 2-Phospho-D-glycerate. 2-Phospho-D-glycerate <=> 3-Phospho-D-glycerate (R01518, EC 5.4.2.11). Catalysed by 2,3-bisphosphoglycerate-dependent phosphoglycerate mutase: ACTOB_004895, ACTOB_008217.
5) 2-Phospho-D-glycerate <=> Phosphoenolpyruvate. 2-Phospho-D-glycerate <=> Phosphoenolpyruvate + H2O (R00658, EC 4.2.1.11). Catalysed by enolase 1/2/3: eno (ACTOB_000768), eno (ACTOB_004849), eno (ACTOB_005388).
6) Phosphoenolpyruvate => Pyruvate. ATP + Pyruvate <=> ADP + Phosphoenolpyruvate (R00200, EC 2.7.1.40). Catalysed by pyruvate kinase: pyk (ACTOB_001771).

[Threonine biosynthesis, aspartate => homoserine => threonine (module M00018, complete in this genome)]
1) L-Aspartate => 4-Phospho-L-aspartate. Reaction R00480 (ACTOB_008462), as in step 1 of module M00016.
2) 4-Phospho-L-aspartate => L-Aspartate 4-semialdehyde. Reaction R02291 (ACTOB_001521, ACTOB_008461), as in step 2 of module M00016.
3) L-Aspartate 4-semialdehyde => L-Homoserine. L-Homoserine + NAD+ <=> L-Aspartate 4-semialdehyde + NADH + H+ (R01773, EC 1.1.1.3). Catalysed by homoserine dehydrogenase: ACTOB_007759. Alternatively: L-Homoserine + NADP+ <=> L-Aspartate 4-semialdehyde + NADPH + H+ (R01775, EC 1.1.1.3). Catalysed by homoserine dehydrogenase: ACTOB_007759.
4) L-Homoserine => O-Phospho-L-homoserine. ATP + L-Homoserine <=> ADP + O-Phospho-L-homoserine (R01771, EC 2.7.1.39). Catalysed by homoserine kinase: thrB (ACTOB_007753).
5) O-Phospho-L-homoserine => L-Threonine. O-Phospho-L-homoserine + H2O <=> L-Threonine + Orthophosphate (R01466, EC 4.2.3.1). Catalysed by threonine synthase: thrC (ACTOB_007757), thrC (ACTOB_008325).

[Ornithine biosynthesis, glutamate => ornithine (module M00028, complete in this genome)]
1) L-Glutamate => N-Acetyl-L-glutamate. Acetyl-CoA + L-Glutamate <=> CoA + N-Acetyl-L-glutamate (R00259, EC 2.3.1.1). Catalysed by amino-acid N-acetyltransferase: ACTOB_000771; glutamate N-acetyltransferase / amino-acid N-acetyltransferase: argJ (ACTOB_006692); N-acetylglutamate synthase: ACTOB_007980.
2) N-Acetyl-L-glutamate => N-Acetyl-L-glutamate 5-phosphate. ATP + N-Acetyl-L-glutamate <=> ADP + N-Acetyl-L-glutamate 5-phosphate (R02649, EC 2.7.2.8). Catalysed by acetylglutamate kinase: argB (ACTOB_006691).
3) N-Acetyl-L-glutamate 5-phosphate => N-Acetyl-L-glutamate 5-semialdehyde. N-Acetyl-L-glutamate 5-semialdehyde + Orthophosphate + NADP+ <=> N-Acetyl-L-glutamate 5-phosphate + NADPH + H+ (R03443, EC 1.2.1.38). Catalysed by N-acetyl-gamma-glutamyl-phosphate reductase: argC (ACTOB_006693).
4) N-Acetyl-L-glutamate 5-semialdehyde => N-Acetylornithine. N-Acetylornithine + 2-Oxoglutarate <=> N-Acetyl-L-glutamate 5-semialdehyde + L-Glutamate (R02283, EC 2.6.1.11). Catalysed by acetylornithine/N-succinyldiaminopimelate aminotransferase: ACTOB_006690.
5) N-Acetylornithine => L-Ornithine. N-Acetylornithine + L-Glutamate <=> L-Ornithine + N-Acetyl-L-glutamate (R02282, EC 2.3.1.35). Catalysed by glutamate N-acetyltransferase / amino-acid N-acetyltransferase: argJ.

[Pentose phosphate pathway, non-oxidative phase, fructose-6P => ribose-5P (module M00007, complete in this genome)]
1) D-Fructose 6-phosphate + D-Glyceraldehyde 3-phosphate <=> D-Erythrose 4-phosphate + D-Xylulose 5-phosphate (R01067, EC 2.2.1.1). Catalysed by transketolase: tkt (ACTOB_001824), ACTOB_008655.
2) D-Erythrose 4-phosphate + D-Fructose 6-phosphate <=> Sedoheptulose 7-phosphate + D-Glyceraldehyde 3-phosphate. Sedoheptulose 7-phosphate + D-Glyceraldehyde 3-phosphate <=> D-Erythrose 4-phosphate + D-Fructose 6-phosphate (R08575, EC 2.2.1.2). Catalysed by transaldolase: tal (ACTOB_001823).
3) Sedoheptulose 7-phosphate + D-Glyceraldehyde 3-phosphate <=> D-Ribose 5-phosphate + D-Xylulose 5-phosphate (R01641, EC 2.2.1.1). Catalysed by transketolase: tkt, ACTOB_008655.
4) D-Xylulose 5-phosphate <=> D-Ribulose 5-phosphate. D-Ribulose 5-phosphate <=> D-Xylulose 5-phosphate (R01529, EC 5.1.3.1). Catalysed by ribulose-phosphate 3-epimerase: rpe (ACTOB_006727).
5) D-Ribulose 5-phosphate <=> D-Ribose 5-phosphate. D-Ribose 5-phosphate <=> D-Ribulose 5-phosphate (R01056, EC 5.3.1.6). Catalysed by ribose 5-phosphate isomerase A: rpiA (ACTOB_001160).

[Citrate cycle, first carbon oxidation, oxaloacetate => 2-oxoglutarate (module M00010, complete in this genome)]
1) Oxaloacetate + Acetyl-CoA => Citrate. Citrate + CoA <=> Acetyl-CoA + H2O + Oxaloacetate (R00351, EC 2.3.3.1). Catalysed by citrate synthase: ACTOB_000339, ACTOB_002540, ACTOB_002541, ACTOB_005849.
2) Citrate => Isocitrate. Citrate <=> cis-Aconitate + H2O (R01325, EC 4.2.1.3). Catalysed by aconitate hydratase: acnA (ACTOB_001858). Then: Isocitrate <=> cis-Aconitate + H2O (R01900, EC 4.2.1.3). Catalysed by aconitate hydratase: acnA. Alternatively: Citrate <=> Isocitrate (R01324, EC 4.2.1.3). Catalysed by aconitate hydratase: acnA.
3) Isocitrate => 2-Oxoglutarate. Isocitrate + NADP+ <=> Oxalosuccinate + NADPH + H+ (R01899, EC 1.1.1.42). Catalysed by isocitrate dehydrogenase: ACTOB_000738. Then: Oxalosuccinate <=> 2-Oxoglutarate + CO2 (R00268, EC 1.1.1.42). Catalysed by isocitrate dehydrogenase: ACTOB_000738. Alternatively: Isocitrate + NADP+ <=> 2-Oxoglutarate + CO2 + NADPH + H+ (R00267, EC 1.1.1.42). Catalysed by isocitrate dehydrogenase: ACTOB_000738.

[Proline biosynthesis, glutamate => proline (module M00015, complete in this genome)]
1) L-Glutamate => L-Glutamyl 5-phosphate. ATP + L-Glutamate <=> ADP + L-Glutamyl 5-phosphate (R00239, EC 2.7.2.11). Catalysed by glutamate 5-kinase: proB (ACTOB_000554).
2) L-Glutamyl 5-phosphate => L-Glutamate 5-semialdehyde. L-Glutamate 5-semialdehyde + Orthophosphate + NADP+ <=> L-Glutamyl 5-phosphate + NADPH + H+ (R03313, EC 1.2.1.41). Catalysed by glutamate-5-semialdehyde dehydrogenase: ACTOB_000553, ACTOB_003505.
3) L-Glutamate 5-semialdehyde => (S)-1-Pyrroline-5-carboxylate. L-Glutamate 5-semialdehyde <=> (S)-1-Pyrroline-5-carboxylate + H2O (R03314). Non-enzymatic.
4) (S)-1-Pyrroline-5-carboxylate => L-Proline. L-Proline + NADP+ <=> (S)-1-Pyrroline-5-carboxylate + NADPH + H+ (R01251, EC 1.5.1.2). Catalysed by pyrroline-5-carboxylate reductase: proC (ACTOB_001654).

[Arginine biosynthesis, ornithine => arginine (module M00844, complete in this genome)]
1) Carbamoyl phosphate + L-Ornithine => L-Citrulline. Carbamoyl phosphate + L-Ornithine <=> Orthophosphate + L-Citrulline (R01398, EC 2.1.3.3). Catalysed by ornithine carbamoyltransferase: argF (ACTOB_006689).
2) L-Citrulline + L-Aspartate => N-(L-Arginino)succinate. ATP + L-Citrulline + L-Aspartate <=> AMP + Diphosphate + N-(L-Arginino)succinate (R01954, EC 6.3.4.5). Catalysed by argininosuccinate synthase: argG (ACTOB_006686).
3) N-(L-Arginino)succinate => L-Arginine + Fumarate. N-(L-Arginino)succinate <=> Fumarate + L-Arginine (R01086, EC 4.3.2.1). Catalysed by argininosuccinate lyase: argH (ACTOB_006681).

[Cysteine biosynthesis, homocysteine + serine => cysteine (module M00338, complete in this genome)]
1) L-Serine + L-Homocysteine => L-Cystathionine. L-Serine + L-Homocysteine <=> L-Cystathionine + H2O (R01290, EC 4.2.1.22). Catalysed by cystathionine beta-synthase: ACTOB_000788.
2) L-Cystathionine => L-Cysteine. L-Cystathionine + H2O <=> L-Cysteine + Ammonia + 2-Oxobutanoate (R01001, EC 4.4.1.1). Catalysed by cystathionine gamma-lyase: ACTOB_007618.

[Methionine biosynthesis, aspartate => homoserine => methionine (module M00017, partly present)]
1) L-Aspartate => 4-Phospho-L-aspartate. Reaction R00480 (ACTOB_008462), as in step 1 of module M00016.
2) 4-Phospho-L-aspartate => L-Aspartate 4-semialdehyde. Reaction R02291 (ACTOB_001521, ACTOB_008461), as in step 2 of module M00016.
3) L-Aspartate 4-semialdehyde => L-Homoserine. Reaction R01773 (ACTOB_007759), as in step 3 of module M00018. Alternatively: Reaction R01775 (ACTOB_007759), as in step 3 of module M00018.
4) L-Homoserine => O-Succinyl-L-homoserine. Reaction R01777.
5) O-Succinyl-L-homoserine => L-Cystathionine. O-Succinyl-L-homoserine + L-Cysteine <=> L-Cystathionine + Succinate (R03260, EC 2.5.1.48). Catalysed by cystathionine gamma-synthase: ACTOB_000802.
6) From the product of step 3: L-Homoserine => O-Phospho-L-homoserine. Reaction R01771 (thrB), as in step 4 of module M00018.
7) O-Phospho-L-homoserine => L-Cystathionine. Reaction R13363.
8) L-Cystathionine => L-Homocysteine. L-Cystathionine + H2O <=> L-Homocysteine + Ammonia + Pyruvate (R01286, EC 4.4.1.13). Catalysed by cysteine-S-conjugate beta-lyase: ACTOB_003464.
9) L-Homocysteine => L-Methionine. 5-Methyltetrahydrofolate + L-Homocysteine <=> Tetrahydrofolate + L-Methionine (R00946, EC 2.1.1.13). Catalysed by 5-methyltetrahydrofolate--homocysteine methyltransferase: metH (ACTOB_001901).

[Shikimate pathway, phosphoenolpyruvate + erythrose-4P => chorismate (module M00022, partly present)]
1) Phosphoenolpyruvate + D-Erythrose 4-phosphate => 2-Dehydro-3-deoxy-D-arabino-heptonate 7-phosphate. Phosphoenolpyruvate + D-Erythrose 4-phosphate + H2O <=> 2-Dehydro-3-deoxy-D-arabino-heptonate 7-phosphate + Orthophosphate (R01826, EC 2.5.1.54). Catalysed by 3-deoxy-7-phosphoheptulonate synthase: ACTOB_000522, ACTOB_001657; 3-deoxy-7-phosphoheptulonate synthase: aroF (ACTOB_006468).
2) 2-Dehydro-3-deoxy-D-arabino-heptonate 7-phosphate => 3-Dehydroquinate. 2-Dehydro-3-deoxy-D-arabino-heptonate 7-phosphate <=> 3-Dehydroquinate + Orthophosphate (R03083, EC 4.2.3.4). Catalysed by 3-dehydroquinate synthase: aroB (ACTOB_006749).
3) 3-Dehydroquinate => 3-Dehydroshikimate. 3-Dehydroquinate <=> 3-Dehydroshikimate + H2O (R03084, EC 4.2.1.10). Catalysed by 3-dehydroquinate dehydratase II: aroQ (ACTOB_006748).
4) 3-Dehydroshikimate => Shikimate. Reaction R02413.
5) Shikimate => Shikimate 3-phosphate. ATP + Shikimate <=> ADP + Shikimate 3-phosphate (R02412, EC 2.7.1.71). Catalysed by shikimate kinase: ACTOB_006751.
6) Shikimate 3-phosphate => 5-O-(1-Carboxyvinyl)-3-phosphoshikimate. Phosphoenolpyruvate + Shikimate 3-phosphate <=> Orthophosphate + 5-O-(1-Carboxyvinyl)-3-phosphoshikimate (R03460, EC 2.5.1.19). Catalysed by 3-phosphoshikimate 1-carboxyvinyltransferase: aroA (ACTOB_003454), aroA (ACTOB_007840).
7) 5-O-(1-Carboxyvinyl)-3-phosphoshikimate => Chorismate. 5-O-(1-Carboxyvinyl)-3-phosphoshikimate <=> Chorismate + Orthophosphate (R01714, EC 4.2.3.5). Catalysed by chorismate synthase: aroC (ACTOB_006752).

[Phenylalanine biosynthesis, chorismate => phenylpyruvate => phenylalanine (module M00024, partly present)]
1) Chorismate <=> Prephenate (R01715, EC 5.4.99.5). Catalysed by chorismate mutase: ACTOB_000724; chorismate mutase: aroH (ACTOB_006461).
2) Prephenate => Phenylpyruvate. Prephenate <=> Phenylpyruvate + H2O + CO2 (R01373, EC 4.2.1.51). Catalysed by prephenate dehydratase: pheA (ACTOB_008695).
3) Phenylpyruvate => L-Phenylalanine. L-Phenylalanine + 2-Oxoglutarate <=> Phenylpyruvate + L-Glutamate (R00694, EC 2.6.1.1, 2.6.1.9). Catalysed by aspartate aminotransferase: ACTOB_003016; histidinol-phosphate aminotransferase: cobC, ACTOB_001740, hisC.

[Tyrosine biosynthesis, chorismate => HPP => tyrosine (module M00025, partly present)]
1) Chorismate => Prephenate. Reaction R01715 (ACTOB_000724, aroH), as in step 1 of module M00024.
2) Prephenate => 3-(4-Hydroxyphenyl)pyruvate. Prephenate + NAD+ <=> 3-(4-Hydroxyphenyl)pyruvate + CO2 + NADH + H+ (R01728, EC 1.3.1.12). Catalysed by prephenate dehydrogenase: ACTOB_006459, ACTOB_008488.
3) 3-(4-Hydroxyphenyl)pyruvate => L-Tyrosine. L-Tyrosine + 2-Oxoglutarate <=> 3-(4-Hydroxyphenyl)pyruvate + L-Glutamate (R00734, EC 2.6.1.1, 2.6.1.9). Catalysed by aspartate aminotransferase: ACTOB_003016; histidinol-phosphate aminotransferase: cobC, ACTOB_001740, hisC.

[Isoleucine biosynthesis, pyruvate => 2-oxobutanoate (module M00535, partly present)]
1) Pyruvate => (R)-2-Methylmalate. Reaction R07399.
2) (R)-2-Methylmalate => 2-Methylmaleate. (R)-2-Methylmalate <=> 2-Methylmaleate + H2O (R03896, EC 4.2.1.35). Catalysed by 3-isopropylmalate/(R)-2-methylmalate dehydratase large subunit: leuC (ACTOB_007628); 3-isopropylmalate/(R)-2-methylmalate dehydratase small subunit: leuD (ACTOB_007627).
3) 2-Methylmaleate => D-erythro-3-Methylmalate. 2-Methylmaleate + H2O <=> D-erythro-3-Methylmalate (R03898, EC 4.2.1.35). Catalysed by 3-isopropylmalate/(R)-2-methylmalate dehydratase large subunit: leuC; 3-isopropylmalate/(R)-2-methylmalate dehydratase small subunit: leuD.
4) D-erythro-3-Methylmalate => 2-Oxobutanoate. 2-Oxobutanoate + CO2 + NADH + H+ <=> D-erythro-3-Methylmalate + NAD+ (R00994, EC 1.1.1.85). Catalysed by 3-isopropylmalate dehydrogenase: ACTOB_007647.

[Serine biosynthesis, glycerate-3P => serine (module M00020, partly present)]
1) 3-Phospho-D-glycerate <=> 3-Phosphonooxypyruvate. 3-Phospho-D-glycerate + NAD+ <=> 3-Phosphonooxypyruvate + NADH + H+ (R01513, EC 1.1.1.95). Catalysed by D-3-phosphoglycerate dehydrogenase / 2-oxoglutarate reductase: serA (ACTOB_001103), serA (ACTOB_007649).
2) 3-Phosphonooxypyruvate <=> O-Phospho-L-serine. O-Phospho-L-serine + 2-Oxoglutarate <=> 3-Phosphonooxypyruvate + L-Glutamate (R04173, EC 2.6.1.52). Catalysed by phosphoserine aminotransferase: serC (ACTOB_000338).
3) O-Phospho-L-serine => L-Serine. Reaction R00582.

[Formaldehyde assimilation, ribulose monophosphate pathway (module M00345, partly present)]
1) D-Ribulose 5-phosphate + Formaldehyde <=> D-arabino-Hex-3-ulose 6-phosphate. Reaction R05338.
2) D-arabino-Hex-3-ulose 6-phosphate <=> D-Fructose 6-phosphate. Reaction R05339.
3) D-Fructose 6-phosphate <=> D-Fructose 1,6-bisphosphate. ATP + D-Fructose 6-phosphate <=> ADP + D-Fructose 1,6-bisphosphate (R00756, EC 2.7.1.11). Catalysed by ATP-dependent phosphofructokinase / diphosphate-dependent phosphofructokinase: ACTOB_001653.
4) D-Fructose 1,6-bisphosphate <=> D-Glyceraldehyde 3-phosphate. D-Fructose 1,6-bisphosphate <=> Glycerone phosphate + D-Glyceraldehyde 3-phosphate (R01068, EC 4.1.2.13). Catalysed by fructose-bisphosphate aldolase, class II: fbaA (ACTOB_000105), ACTOB_003996.

[Further reactions]
* L-Threonine => 2-Oxobutanoate. L-Threonine <=> 2-Oxobutanoate + Ammonia (R00996, EC 4.3.1.19). Catalysed by threonine dehydratase: ilvA (ACTOB_000804), ACTOB_001517.
* L-Methionine => S-Adenosyl-L-methionine. Orthophosphate + Diphosphate + S-Adenosyl-L-methionine <=> ATP + L-Methionine + H2O (R00177, EC 2.5.1.6). Catalysed by S-adenosylmethionine synthetase: metK (ACTOB_006732).
* L-Arogenate => L-Phenylalanine. L-Arogenate <=> L-Phenylalanine + H2O + CO2 (R00691, EC 4.2.1.51). Catalysed by prephenate dehydratase: pheA.
* O-Acetyl-L-serine + Hydrogen sulfide => L-Cysteine. O-Acetyl-L-serine + Hydrogen sulfide <=> L-Cysteine + Acetate (R00897, EC 2.5.1.47). Catalysed by cysteine synthase: ACTOB_000202.
* D-Ribose 5-phosphate => 5-Phospho-alpha-D-ribose 1-diphosphate. ATP + D-Ribose 5-phosphate <=> AMP + 5-Phospho-alpha-D-ribose 1-diphosphate (R01049, EC 2.7.6.1). Catalysed by ribose-phosphate pyrophosphokinase: ACTOB_007025, ACTOB_008125.
* 3-Methyl-2-oxobutanoic acid => alpha-Isopropylmalate. alpha-Isopropylmalate + CoA <=> Acetyl-CoA + 3-Methyl-2-oxobutanoic acid + H2O (R01213, EC 2.3.3.13). Catalysed by 2-isopropylmalate synthase: cimA (ACTOB_007644), leuA (ACTOB_008464).
* alpha-Isopropylmalate => (2R,3S)-3-Isopropylmalate. (2R,3S)-3-Isopropylmalate <=> alpha-Isopropylmalate (R10170, EC 4.2.1.33). Catalysed by 3-isopropylmalate/(R)-2-methylmalate dehydratase large subunit: leuC; 3-isopropylmalate/(R)-2-methylmalate dehydratase small subunit: leuD.
* (2R,3S)-3-Isopropylmalate => 4-Methyl-2-oxopentanoate. (2R,3S)-3-Isopropylmalate + NAD+ <=> 4-Methyl-2-oxopentanoate + CO2 + NADH + H+ (R10052, EC 1.1.1.85). Catalysed by 3-isopropylmalate dehydrogenase: ACTOB_007647.
* L-Aspartate <=> Oxaloacetate. L-Aspartate + 2-Oxoglutarate <=> Oxaloacetate + L-Glutamate (R00355, EC 2.6.1.1). Catalysed by aspartate aminotransferase: ACTOB_003016.
* L-Aspartate => L-Asparagine. ATP + L-Aspartate + L-Glutamine + H2O <=> AMP + Diphosphate + L-Asparagine + L-Glutamate (R00578, EC 6.3.5.4). Catalysed by asparagine synthase (glutamine-hydrolysing): ACTOB_003652, asnB (ACTOB_003773), asnB (ACTOB_005601), ACTOB_007158.
* L-Glutamate => L-Glutamine. ATP + L-Glutamate + Ammonia <=> ADP + Orthophosphate + L-Glutamine (R00253, EC 6.3.1.2). Catalysed by glutamine synthetase: glnA (ACTOB_001530), glnA (ACTOB_001547), glnII (ACTOB_002403), ACTOB_007515.
* L-Glutamine => L-Glutamate. 2 L-Glutamate + NADP+ <=> L-Glutamine + 2-Oxoglutarate + NADPH + H+ (R00114, EC 1.4.1.13). Catalysed by glutamate synthase (NADPH) large chain: gltB (ACTOB_001769); glutamate synthase (NADPH) small chain: ACTOB_001770.
* L-Threonine <=> Glycine. L-Threonine <=> Glycine + Acetaldehyde (R00751, EC 4.1.2.48). Catalysed by threonine aldolase: ACTOB_001658.
* Glycine <=> L-Serine. 5,10-Methylenetetrahydrofolate + Glycine + H2O <=> Tetrahydrofolate + L-Serine (R00945, EC 2.1.2.1). Catalysed by glycine hydroxymethyltransferase: ACTOB_000419, glyA (ACTOB_007736).
* L-Serine => Pyruvate. L-Serine <=> Pyruvate + Ammonia (R00220, EC 4.3.1.17, 4.3.1.19). Catalysed by L-serine dehydratase: ACTOB_005333; threonine dehydratase: ilvA, ACTOB_001517.
* 2-Oxoglutarate <=> L-Glutamate. L-Alanine + 2-Oxoglutarate <=> Pyruvate + L-Glutamate (R00258, EC 2.6.1.2). Catalysed by alanine-synthesizing transaminase: ACTOB_007038.
* (S)-1-Pyrroline-5-carboxylate => L-Proline. L-Proline + NAD+ <=> (S)-1-Pyrroline-5-carboxylate + NADH + H+ (R01248, EC 1.5.1.2). Catalysed by pyrroline-5-carboxylate reductase: proC.
* O-Phospho-L-serine => L-Cysteine. O-Phospho-L-serine + Hydrogen sulfide <=> L-Cysteine + Orthophosphate (R07274, EC 2.5.1.47). Catalysed by cysteine synthase: ACTOB_000202.
* O-Acetyl-L-serine => S-Sulfo-L-cysteine. O-Acetyl-L-serine + Thiosulfate <=> S-Sulfo-L-cysteine + Acetate (R03132, EC 2.5.1.144). Catalysed by S-sulfo-L-cysteine synthase (O-acetyl-L-serine-dependent): ACTOB_006314.
* L-Histidinol => L-Histidine. L-Histidinol + 2 NAD+ + H2O <=> L-Histidine + 2 NADH + 2 H+ (R01158, EC 1.1.1.23). Catalysed by histidinol dehydrogenase: hisD.
* L-Leucine <=> 4-Methyl-2-oxopentanoate. L-Leucine + 2-Oxoglutarate <=> 4-Methyl-2-oxopentanoate + L-Glutamate (R01090, EC 2.6.1.42). Catalysed by branched-chain amino acid aminotransferase: ACTOB_007646.

[Modules complete in this genome]
* Valine/isoleucine biosynthesis, pyruvate => valine / 2-oxobutanoate => isoleucine (M00019)
* Tryptophan biosynthesis, chorismate => tryptophan (M00023)
* Histidine biosynthesis, PRPP => histidine (M00026)
* Ornithine biosynthesis, glutamate => ornithine (M00028)
* Cysteine biosynthesis, homocysteine + serine => cysteine (M00338)
* Citrate cycle, first carbon oxidation, oxaloacetate => 2-oxoglutarate (M00010)
* Glycolysis, core module involving three-carbon compounds (M00002)
* PRPP biosynthesis, ribose-5P => PRPP (M00005)
* Pentose phosphate pathway, non-oxidative phase, fructose-6P => ribose-5P (M00007)
* Proline biosynthesis, glutamate => proline (M00015)
* Lysine biosynthesis, succinyl-DAP pathway, aspartate => lysine (M00016)
* Threonine biosynthesis, aspartate => homoserine => threonine (M00018)
* Isoleucine biosynthesis, threonine => 2-oxobutanoate => isoleucine (M00570)
* Leucine biosynthesis, 2-oxoisovalerate => 2-oxoisocaproate (M00432)
* Arginine biosynthesis, ornithine => arginine (M00844)
